Photorhabdus_luminescens_subsp._laumondii_TTO1_SEED_model (yw595/SEED): D-Galacturonate Utilization
Organism: Photorhabdus laumondii subsp. laumondii TTO1
5 reactions and 4 genes.

1. D-Galacturonate ketol-isomerase (rxn01457), EC 5.3.1.12
   D-Galacturonate <=> D-Tagaturonate  (cytosol)
   Genes: peg.166

2. D-mannonate hydro-lyase (rxn03885), EC 4.2.1.8
   D-Mannonate => H2O + 2-keto-3-deoxygluconate  (cytosol)
   Genes: peg.160

3. ATP:2-dehydro-3-deoxy-D-gluconate 6-phosphotransferase (rxn01123), EC 2.7.1.178, 2.7.1.45
   ATP + 2-keto-3-deoxygluconate <=> ADP + 2-Keto-3-deoxy-6-phosphogluconate  (cytosol)
   Genes: peg.167

4. D-Glucuronate ketol-isomerase (rxn01080), EC 5.3.1.12
   Glucuronate <=> D-Fructuronate  (cytosol)
   Genes: peg.166

5. D-Mannonate:NAD+ 5-oxidoreductase (rxn01775), EC 1.1.1.57
   NAD + D-Mannonate <=> NADH + H+ + D-Fructuronate  (cytosol)
   Genes: peg.165